Arginine and proline metabolism in an organism or community that the file does not name
Subsystem of Methylacidiphylum fumariolicum Pic - GEMv1.0.2 (asaldivar93/teaching_m_models), a genome-scale metabolic model of an organism or community that the file does not name. It holds 17 reactions and 18 genes.
The model file names no subsystems; reactions are grouped by the subsystem or pathway that their identifiers have in BiGG, VMH, KEGG or MetaCyc, so a group may be only a fragment of its pathway.

reaction | equation | compartment | EC | gene rule | PMID
Acetylornithine transaminase | N-acetyl-L-ornithine + 2-oxoglutarate <=> N-acetyl-L-glutamate 5-semialdehyde + L-glutamate | cytosol | 2.6.1.11 | KZZ20_RS04970 or KZZ20_RS02380 | -
N-acetylglutamate synthase | acetyl-CoA + L-glutamate <=> N-acetyl-L-glutamate + CoA + H+ | cytosol | 2.3.1.1 | argA or argJ | -
Acetylglutamate kinase | N-acetyl-L-glutamate + ATP => ADP + N-acetylglutamyl-phosphate | cytosol | 2.7.2.8 | argB | -
N-acetyl-g-glutamyl-phosphate reductase | N-acetylglutamyl-phosphate + NADPH + H+ => N-acetyl-L-glutamate 5-semialdehyde + NADP+ + phosphate | cytosol | 1.2.1.38 | argC | -
Glutamate 5-kinase | ATP + L-glutamate => ADP + gamma-L-glutamyl 5-phosphate | cytosol | 2.7.2.11 | proB | -
Glutamate-5-semialdehyde dehydrogenase | gamma-L-glutamyl 5-phosphate + NADPH + H+ => L-glutamate-5-semialdehyde + NADP+ + phosphate | cytosol | 1.2.1.41 | KZZ20_RS02870 | -
L-glutamate 5-semialdehyde dehydratase (spontaneous) | (S)-1-pyrroline-5-carboxylate + H+ + H2O <=> L-glutamate-5-semialdehyde | cytosol | - | - | -
4-aminobutyrate transaminase | 4-aminobutanoate + 2-oxoglutarate <=> L-glutamate + succinate semialdehyde | cytosol | 2.6.1.19 | KZZ20_RS02145 | -
Succinate-semialdehyde dehydrogenase (NAD) | NAD+ + succinate semialdehyde + H2O => NADH + 2 H+ + succinate | cytosol | 1.2.1.24 | KZZ20_RS07550 | -
Carbamoyl-phosphate synthase (glutamine-hydrolysing) | 2 ATP + L-glutamine + hydrogencarbonate + H2O => 2 ADP + carbamoyl phosphate + L-glutamate + 2 H+ + phosphate | cytosol | 6.3.5.5 | carB and carA | -
Ornithine carbamoyltransferase | carbamoyl phosphate + L-ornithine <=> L-citrulline + H+ + phosphate | cytosol | 2.1.3.3 | argF | -
Argininosuccinate synthase | ATP + L-aspartate + L-citrulline => AMP + L-arginino-succinate + diphosphate + H+ | cytosol | 6.3.4.5 | KZZ20_RS07130 | -
Argininosuccinate lyase | L-arginino-succinate => L-arginine + fumarate | cytosol | 4.3.2.1 | argH | -
Arginine decarboxylase | L-arginine + H+ <=> agmatine + CO2 | cytosol | 4.1.1.19 | speA | -
4-guanidinobutanamidase | H2O + 4-guanidinobutyramide <=> ammonium + 4-guanidinobutanoate | cytosol | 3.5.1.4 | KZZ20_RS06855 | -
Pyrroline-5-carboxylate reductase(nadh) | (S)-1-pyrroline-5-carboxylate + NADH + 2 H+ => NAD+ + L-proline | cytosol | 1.5.1.2 | proC | -
Pyrroline-5-carboxylate reductase | (S)-1-pyrroline-5-carboxylate + NADPH + 2 H+ => NADP+ + L-proline | cytosol | 1.5.1.2 | proC | -